L-aspartate biosynthesis in an organism or community that the file does not name
Subsystem of filtered-Reactions.tbl (DriesClose/Validation-PaRMMoSaHN), a genome-scale metabolic model of an organism or community that the file does not name. It holds 7 reactions and 3 genes.

1. L-Aspartate:2-oxoglutarate aminotransferase (rxn00260_c0), EC 2.6.1.1
   2-Oxoglutarate + L-Aspartate ⇌ L-Glutamate + Oxaloacetate  (cytosol)
   Genes: BCPNCO_02110 or BCPNCO_09390 or BCPNCO_12185
   KEGG R00355; MetaNetX MNXR96079

2. L-Phenylalanine:2-oxoglutarate aminotransferase (rxn00493_c0), EC 2.6.1.1, 2.6.1.57, 2.6.1.27
   2-Oxoglutarate + L-Phenylalanine ⇌ L-Glutamate + Phenylpyruvate  (cytosol)
   Genes: BCPNCO_02110 or BCPNCO_09390 or BCPNCO_12185
   MetaNetX MNXR102631

3. L-Tyrosine:2-oxoglutarate aminotransferase (rxn00527_c0), EC 2.6.1.1
   2-Oxoglutarate + L-Tyrosine ⇌ L-Glutamate + p-hydroxyphenylpyruvate  (cytosol)
   Genes: BCPNCO_02110 or BCPNCO_09390 or BCPNCO_12185
   KEGG R00734; MetaNetX MNXR105000

4. L-Cysteine:2-oxoglutarate aminotransferase (rxn00647_c0), EC 2.6.1.1
   2-Oxoglutarate + L-Cysteine ⇌ L-Glutamate + Mercaptopyruvate  (cytosol)
   Genes: BCPNCO_02110 or BCPNCO_09390 or BCPNCO_12185
   KEGG R00895, R00896; MetaNetX MNXR96990

5. L-Cysteate:2-oxoglutarate aminotransferase (rxn01757_c0), EC 2.6.1.1
   2-Oxoglutarate + L-Cysteate ⇌ L-Glutamate + 3-Sulfopyruvate  (cytosol)
   Genes: BCPNCO_02110 or BCPNCO_09390 or BCPNCO_12185
   KEGG R02433; MetaNetX MNXR95161

6. 3-Sulfino-L-alanine:2-oxoglutarate aminotransferase (rxn01906_c0), EC 2.6.1.1
   2-Oxoglutarate + 3-Sulfinoalanine ⇌ L-Glutamate + 3-Sulfinopyruvate  (cytosol)
   Genes: BCPNCO_02110 or BCPNCO_09390 or BCPNCO_12185
   KEGG R02619; MetaNetX MNXR107620

7. L-erythro-4-Hydroxyglutamate:2-oxoglutarate aminotransferase (rxn15507_c0), EC 2.6.1.1
   2-Oxoglutarate + (2S,4R)-2-amino-4-hydroxypentanedioate ⇌ L-Glutamate + (2R)-2-hydroxy-4-oxopentanedioate  (cytosol)
   Genes: BCPNCO_02110 or BCPNCO_09390 or BCPNCO_12185

Genes: BCPNCO_02110, BCPNCO_09390, BCPNCO_12185